Pyruvate metabolism in an organism or community that the file does not name
Subsystem of GCF_902166045.1 (pascalaldo/bigg_models_data), a genome-scale metabolic model of an organism or community that the file does not name. It holds 13 reactions and 26 genes.
The model file names no subsystems; reactions are grouped by the subsystem or pathway that their identifiers have in BiGG, VMH, KEGG or MetaCyc, so a group may be only a fragment of its pathway.

1. Acetate kinase, EC 2.7.2.1, 2.7.2.15
   Acetate + ATP <-> Acetyl phosphate + ADP  (cytosol)
   Genes: CLOINNGCF_902166045_22800
   Rhea 11352, 11353; KEGG R00315; MetaNetX MNXR95269

2. Phosphotransacetylase, EC 2.3.1.8
   Acetyl-CoA + Phosphate <-> Acetyl phosphate + CoA  (cytosol)
   Genes: CLOINNGCF_902166045_09530
   Rhea 19521, 19522; KEGG R00230; MetaNetX MNXR103319

3. Lactate racemase, EC 5.1.2.1
   L-Lactate <-> D-Lactate  (cytosol)
   Genes: CLOINNGCF_902166045_16650
   Rhea 10960, 10961; KEGG R01450; MetaNetX MNXR101281

4. D-lactate dehydrogenase, EC 1.1.1.28
   D-Lactate + NAD+ <-> H+ + NADH + Pyruvate  (cytosol)
   Genes: CLOINNGCF_902166045_01410 or CLOINNGCF_902166045_14470
   Rhea 16369, 16370; KEGG R00704; MetaNetX MNXR101037

5. Pyruvate formate lyase, EC 2.3.1.54
   CoA + Pyruvate -> Acetyl-CoA + Formate  (cytosol)
   Genes: CLOINNGCF_902166045_13575 or CLOINNGCF_902166045_13580 or CLOINNGCF_902166045_18260 or (CLOINNGCF_902166045_11800 and CLOINNGCF_902166045_18255) or (CLOINNGCF_902166045_11805 and CLOINNGCF_902166045_19880) or (CLOINNGCF_902166045_11940 and CLOINNGCF_902166045_18255) or (CLOINNGCF_902166045_20560 and CLOINNGCF_902166045_20565)
   Rhea 11844, 11845; KEGG R00212; MetaNetX MNXR102514

6. Acetaldehyde dehydrogenase (acetylating), EC 1.2.1.10
   Acetaldehyde + CoA + NAD+ <-> Acetyl-CoA + H+ + NADH  (cytosol)
   Genes: CLOINNGCF_902166045_04190 or CLOINNGCF_902166045_10040
   Rhea 23288, 23289; KEGG R00228; MetaNetX MNXR95210

7. Sodium transport out via ABC system, EC 3.6.3.15, 3.6.3.7
   ATP [cytosol] + H2O [cytosol] + Sodium [cytosol] -> ADP [cytosol] + H+ [cytosol] + Sodium [extracellular space] + Phosphate [cytosol]
   Genes: CLOINNGCF_902166045_13185 or (CLOINNGCF_902166045_18645 and CLOINNGCF_902166045_18650 and CLOINNGCF_902166045_18655)
   Rhea 14633, 14634; MetaNetX MNXR101802

8. Oxaloacetate decarboxylase, EC 1.1.1.38, 1.1.1.40, 4.1.1.3
   H+ + Oxaloacetate -> CO2 + Pyruvate  (cytosol)
   Genes: CLOINNGCF_902166045_08670
   Rhea 15641, 15642; KEGG R00217; MetaNetX MNXR102097

9. PANO
   H2O + Methylglyoxal + NAD+ -> 2 H+ + NADH + Pyruvate  (cytosol)
   Genes: CLOINNGCF_902166045_08265

10. Alcohol dehydrogenase  reverse rxn  acetaldehyde   ethanol, EC 1.1.1.1, 1.1.1.71
   Acetaldehyde + H+ + NADH <-> Ethanol + NAD+  (cytosol)
   Genes: CLOINNGCF_902166045_10040
   Rhea 25290, 25291; KEGG R00754; MetaNetX MNXR95725

11. Alcohol dehydrogenase (ethanol), EC 1.1.1.1, 1.1.1.71
   Ethanol + NAD+ <-> Acetaldehyde + H+ + NADH  (cytosol)
   Genes: CLOINNGCF_902166045_04190
   Rhea 25290, 25291; KEGG R00754; MetaNetX MNXR95725

12. MLG
   Reduced glutathione + H+ + Methylglyoxal -> S-lactoyl-glutathione  (cytosol)
   Genes: CLOINNGCF_902166045_06010 or CLOINNGCF_902166045_07645

13. SLGH
   H2O + S-lactoyl-glutathione -> Reduced glutathione + 2 H+ + D-Lactate  (cytosol)
   Genes: CLOINNGCF_902166045_02245

Genes: CLOINNGCF_902166045_04190, CLOINNGCF_902166045_10040, CLOINNGCF_902166045_22800, CLOINNGCF_902166045_01410, CLOINNGCF_902166045_14470, CLOINNGCF_902166045_16650, CLOINNGCF_902166045_06010, CLOINNGCF_902166045_07645, CLOINNGCF_902166045_13185, CLOINNGCF_902166045_18645, CLOINNGCF_902166045_18650, CLOINNGCF_902166045_18655, CLOINNGCF_902166045_08670, CLOINNGCF_902166045_08265, CLOINNGCF_902166045_13575, CLOINNGCF_902166045_13580, CLOINNGCF_902166045_18260, CLOINNGCF_902166045_11800, CLOINNGCF_902166045_18255, CLOINNGCF_902166045_11805, CLOINNGCF_902166045_19880, CLOINNGCF_902166045_11940, CLOINNGCF_902166045_20560, CLOINNGCF_902166045_20565, CLOINNGCF_902166045_09530, CLOINNGCF_902166045_02245